Cardiolipin Biosynthesis CL(i-14:0/i-19:0/a-21:0/i-24:0) (PW612969)

Organism: Bos taurus
Category: Metabolic
Propagated by homology from PW495825

Description:
Cardiolipin (CL) is an important component of the inner mitochondrial membrane where it constitutes about 20% of the total lipid composition. It is essential for the optimal function of numerous enzymes that are involved in mitochondrial energy metabolism (Wikipedia). Cardiolipin biosynthesis occurs mainly in the mitochondria, but there also exists an alternative synthesis route for CDP-diacylglycerol that takes place in the endoplasmic reticulum. This second route may supplement this pathway. All membrane-localized enzymes are coloured dark green in the image. First, dihydroxyacetone phosphate (or glycerone phosphate) from glycolysis is used by the cytosolic enzyme glycerol-3-phosphate dehydrogenase [NAD(+)] to synthesize sn-glycerol 3-phosphate. Second, the mitochondrial outer membrane enzyme glycerol-3-phosphate acyltransferase esterifies an acyl-group to the sn-1 position of sn-glycerol 3-phosphate to form 1-acyl-sn-glycerol 3-phosphate (lysophosphatidic acid or LPA). Third, the enzyme 1-acyl-sn-glycerol-3-phosphate acyltransferase converts LPA into phosphatidic acid (PA or 1,2-diacyl-sn-glycerol 3-phosphate) by esterifying an acyl-group to the sn-2 position of the glycerol backbone. PA is then transferred to the inner mitochondrial membrane to continue cardiolipin synthesis. Fourth, magnesium-dependent phosphatidate cytidylyltransferase catalyzes the conversion of PA into CDP-diacylglycerol. Fifth, CDP-diacylglycerol--glycerol-3-phosphate 3-phosphatidyltransferase synthesizes phosphatidylglycerophosphate (PGP). Sixth, phosphatidylglycerophosphatase and protein-tyrosine phosphatase dephosphorylates PGP to form phosphatidylglycerol (PG). Last, cardiolipin synthase catalyzes the synthesis of cardiolipin by transferring a phosphatidyl group from a second CDP-diacylglycerol to PG. It requires a divalent metal cation cofactor.

Proteins:
Glycerol-3-phosphate dehydrogenase [NAD(+)], cytoplasmic (GPD1, Q5EA88); Glycerol-3-phosphate dehydrogenase [NAD(+)], cytoplasmic (GPD1, Q2HJE6); Phosphatidate cytidylyltransferase 2 (CDS2, A0JNC1); CDP-diacylglycerol--glycerol-3-phosphate 3-phosphatidyltransferase, mitochondrial (PGS1, Q2KJ28); Glycerol-3-phosphate acyltransferase; 1-Acyl-sn-glycerol-3-phosphate acyltransferase epsilon; Phosphatidylglycerophosphatase and protein-tyrosine phosphatase 1; Cardiolipin synthase

Genes in the diagram:
GPAM, AGPAT4, PTPMT1, CRLS1

Metabolites:
CDP-DG(a-21:0/i-24:0); CDP-DG(i-14:0/i-19:0); Coenzyme A; Cytidine monophosphate; Cytidine triphosphate; Dihydroxyacetone phosphate; Glycerol 3-phosphate; Hydrogen Ion; Isononadecanoyl-CoA; Isotetradecanoyl-CoA; LysoPA(i-14:0/0:0); NAD; NADH; PG(16:0/16:0); Phosphate; Pyrophosphate; Water

Reactions among these elements:
1. Dihydroxyacetone phosphate + NADH => Glycerol 3-phosphate + NAD; catalyst: Glycerol-3-phosphate dehydrogenase [NAD(+)], cytoplasmic (GPD1)
2. Isotetradecanoyl-CoA + Glycerol 3-phosphate => Coenzyme A + LysoPA(i-14:0/0:0); catalyst: Glycerol-3-phosphate acyltransferase